Exchange/demand reaction in Bacteroides sp. 1_1_14
Subsystem of AGORA 1.03 Bacteroides sp. 1_1_14, a genome-scale metabolic model of Bacteroides sp. 1_1_14. It holds 105 reactions and 108 genes.

1. Demand for ATP, Cytosolic (DM_atp_c_)
   ATP + H2O => ADP + H+ + phosphate  (cytosol)

2. DNA replication (dreplication)
   => DNA replication  (cytosol)
   Genes: (469585.3.peg.1511 and 469585.3.peg.2110 and 469585.3.peg.2116 and 469585.3.peg.2125 and 469585.3.peg.2360 and 469585.3.peg.2712 and 469585.3.peg.2808 and 469585.3.peg.2961 and 469585.3.peg.3126 and 469585.3.peg.3217 and 469585.3.peg.3385 and 469585.3.peg.3515 and 469585.3.peg.3753 and 469585.3.peg.426 and 469585.3.peg.4827 and 469585.3.peg.691) or (469585.3.peg.1530 and 469585.3.peg.2110 and 469585.3.peg.2116 and 469585.3.peg.2125 and 469585.3.peg.2360 and 469585.3.peg.2712 and 469585.3.peg.2808 and 469585.3.peg.2961 and 469585.3.peg.3126 and 469585.3.peg.3217 and 469585.3.peg.3385 and 469585.3.peg.3515 and 469585.3.peg.3753 and 469585.3.peg.426 and 469585.3.peg.4827 and 469585.3.peg.691) or (469585.3.peg.1705 and 469585.3.peg.2110 and 469585.3.peg.2116 and 469585.3.peg.2125 and 469585.3.peg.2360 and 469585.3.peg.2712 and 469585.3.peg.2808 and 469585.3.peg.2961 and 469585.3.peg.3126 and 469585.3.peg.3217 and 469585.3.peg.3385 and 469585.3.peg.3515 and 469585.3.peg.3753 and 469585.3.peg.426 and 469585.3.peg.4827 and 469585.3.peg.691) or (469585.3.peg.174 and 469585.3.peg.2110 and 469585.3.peg.2116 and 469585.3.peg.2125 and 469585.3.peg.2360 and 469585.3.peg.2712 and 469585.3.peg.2808 and 469585.3.peg.2961 and 469585.3.peg.3126 and 469585.3.peg.3217 and 469585.3.peg.3385 and 469585.3.peg.3515 and 469585.3.peg.3753 and 469585.3.peg.426 and 469585.3.peg.4827 and 469585.3.peg.691) or (469585.3.peg.2110 and 469585.3.peg.2116 and 469585.3.peg.2125 and 469585.3.peg.2360 and 469585.3.peg.2581 and 469585.3.peg.2712 and 469585.3.peg.2808 and 469585.3.peg.2961 and 469585.3.peg.3126 and 469585.3.peg.3217 and 469585.3.peg.3385 and 469585.3.peg.3515 and 469585.3.peg.3753 and 469585.3.peg.426 and 469585.3.peg.4827 and 469585.3.peg.691) or (469585.3.peg.2110 and 469585.3.peg.2116 and 469585.3.peg.2125 and 469585.3.peg.2360 and 469585.3.peg.2712 and 469585.3.peg.2765 and 469585.3.peg.2808 and 469585.3.peg.2961 and 469585.3.peg.3126 and 469585.3.peg.3217 and 469585.3.peg.3385 and 469585.3.peg.3515 and 469585.3.peg.3753 and 469585.3.peg.426 and 469585.3.peg.4827 and 469585.3.peg.691) or (469585.3.peg.2110 and 469585.3.peg.2116 and 469585.3.peg.2125 and 469585.3.peg.2360 and 469585.3.peg.2712 and 469585.3.peg.2808 and 469585.3.peg.2961 and 469585.3.peg.3126 and 469585.3.peg.3217 and 469585.3.peg.3385 and 469585.3.peg.3515 and 469585.3.peg.3753 and 469585.3.peg.382 and 469585.3.peg.383 and 469585.3.peg.426 and 469585.3.peg.4827 and 469585.3.peg.691) or (469585.3.peg.2110 and 469585.3.peg.2116 and 469585.3.peg.2125 and 469585.3.peg.2360 and 469585.3.peg.2712 and 469585.3.peg.2808 and 469585.3.peg.2961 and 469585.3.peg.3126 and 469585.3.peg.3217 and 469585.3.peg.3385 and 469585.3.peg.3515 and 469585.3.peg.3753 and 469585.3.peg.426 and 469585.3.peg.4827 and 469585.3.peg.533 and 469585.3.peg.691) or (469585.3.peg.2110 and 469585.3.peg.2116 and 469585.3.peg.2125 and 469585.3.peg.2360 and 469585.3.peg.2712 and 469585.3.peg.2808 and 469585.3.peg.2961 and 469585.3.peg.3126 and 469585.3.peg.3217 and 469585.3.peg.3385 and 469585.3.peg.3515 and 469585.3.peg.3753 and 469585.3.peg.426 and 469585.3.peg.4827 and 469585.3.peg.560 and 469585.3.peg.691)

3. Protein biosynthesis (pbiosynthesis)
   => Protein biosynthesis  (cytosol)
   Genes: 469585.3.peg.1038 and 469585.3.peg.1040 and 469585.3.peg.1041 and 469585.3.peg.1457 and 469585.3.peg.156 and 469585.3.peg.157 and 469585.3.peg.158 and 469585.3.peg.1638 and 469585.3.peg.1645 and 469585.3.peg.1647 and 469585.3.peg.1648 and 469585.3.peg.1649 and 469585.3.peg.1720 and 469585.3.peg.1773 and 469585.3.peg.2092 and 469585.3.peg.2143 and 469585.3.peg.2144 and 469585.3.peg.2156 and 469585.3.peg.216 and 469585.3.peg.2274 and 469585.3.peg.2552 and 469585.3.peg.2623 and 469585.3.peg.2710 and 469585.3.peg.2756 and 469585.3.peg.2812 and 469585.3.peg.2816 and 469585.3.peg.2823 and 469585.3.peg.2824 and 469585.3.peg.2825 and 469585.3.peg.2829 and 469585.3.peg.2830 and 469585.3.peg.2832 and 469585.3.peg.2833 and 469585.3.peg.2834 and 469585.3.peg.2835 and 469585.3.peg.2836 and 469585.3.peg.2837 and 469585.3.peg.2838 and 469585.3.peg.2839 and 469585.3.peg.2840 and 469585.3.peg.2841 and 469585.3.peg.2842 and 469585.3.peg.2843 and 469585.3.peg.2844 and 469585.3.peg.2845 and 469585.3.peg.2846 and 469585.3.peg.2847 and 469585.3.peg.2848 and 469585.3.peg.2849 and 469585.3.peg.2850 and 469585.3.peg.2851 and 469585.3.peg.2852 and 469585.3.peg.2853 and 469585.3.peg.2854 and 469585.3.peg.2858 and 469585.3.peg.2859 and 469585.3.peg.2860 and 469585.3.peg.2861 and 469585.3.peg.2863 and 469585.3.peg.3231 and 469585.3.peg.3640 and 469585.3.peg.3767 and 469585.3.peg.3843 and 469585.3.peg.3970 and 469585.3.peg.4084 and 469585.3.peg.4291 and 469585.3.peg.4456 and 469585.3.peg.4483 and 469585.3.peg.4770 and 469585.3.peg.4828 and 469585.3.peg.671 and 469585.3.peg.672 and 469585.3.peg.673 and 469585.3.peg.709

4. RNA transcription (rtranscription)
   => RNA transcription  (cytosol)
   Genes: 469585.3.peg.2024 and 469585.3.peg.2115 and 469585.3.peg.2826 and 469585.3.peg.2827 and 469585.3.peg.2862 and 469585.3.peg.3176 and 469585.3.peg.3840 and 469585.3.peg.3978 and 469585.3.peg.4809

Boundary reactions, cytosol, leaves the system: Protoheme.

Boundary reactions, extracellular space, both ways: 2-Oxobutanoate; 4-hydroxybenzoate; 7-Dehydrochenodeoxycholate; 3alpha,12alpha-Dihydroxy-7-oxo-5beta-cholanate; chenodeoxycholate; acetate; N-acetyl-D-glucosamine; Adenosine; Adenosylcobalamin; L-arabinose; Arabinotriose; L-argininium(1+); Arsenobetaine; L-asparagine; calcium(2+); Cob(I)alamin; Cob(II)alamin; Cadmium; Cholate; N,N-diacetylchitobiose; Citrate; Chloride; carbon dioxide; Co2+; chromate; crotonobetaine; Cu2+; Cytidine; 2-deoxyadenosine; Deoxycytidine; laurate; glycochenodeoxycholate; Deoxyguanosine; Deoxyinosine; Deoxyuridine; Fe2+; Fe3+; Formate; D-Galactose; galactitol; D-Galacturonate; gamma-butyrobetaine; glycocholate; D-glucuronate; L-glutamate(1-); Glycine; glycine betaine; Guanosine; proton; Hydrogen; Water; Hydrogen sulfide; Hexadecanoate (n-C16:0); Hg2+; Indole; Inosine; Isobutyrate, 2-Methylpropanoate; Isocaproate; Isovalerate, 3-Methylbutanoate; potassium; (R)-lactate; (S)-lactate; L-leucine; L-lysinium(1+); mannotriose (beta-1,4); magnesium; Mn2+; Sodium; Nicotinate; Ammonium; Nitrite; O2; octadecanoate (n-C18:0); Lead; Protoheme; hydrogenphosphate; propionate; Diphosphate; L-proline; Putrescine; L-Rhamnose; L-serine; sulfate; Spermidine; Stachyose; Succinate; Taurine; taurocholate; taurochenodeoxycholate; L-threonine; Thymidine; tetradecanoate (n-C14:0); uracil; Urea; Uridine; L-valine; Xanthine; aldehydo-D-xylose; Zinc.

Boundary reactions, cytosol, both ways: Produced biomass.

Genes: 469585.3.peg.1511, 469585.3.peg.2110, 469585.3.peg.2116, 469585.3.peg.2125, 469585.3.peg.2360, 469585.3.peg.2712, 469585.3.peg.2808, 469585.3.peg.2961, 469585.3.peg.3126, 469585.3.peg.3217, 469585.3.peg.3385, 469585.3.peg.3515, 469585.3.peg.3753, 469585.3.peg.426, 469585.3.peg.4827, 469585.3.peg.691, 469585.3.peg.1530, 469585.3.peg.1705, 469585.3.peg.174, 469585.3.peg.2581, 469585.3.peg.2765, 469585.3.peg.382, 469585.3.peg.383, 469585.3.peg.533, 469585.3.peg.560, 469585.3.peg.1038, 469585.3.peg.1040, 469585.3.peg.1041, 469585.3.peg.1457, 469585.3.peg.156, 469585.3.peg.157, 469585.3.peg.158, 469585.3.peg.1638, 469585.3.peg.1645, 469585.3.peg.1647, 469585.3.peg.1648, 469585.3.peg.1649, 469585.3.peg.1720, 469585.3.peg.1773, 469585.3.peg.2092, 469585.3.peg.2143, 469585.3.peg.2144, 469585.3.peg.2156, 469585.3.peg.216, 469585.3.peg.2274, 469585.3.peg.2552, 469585.3.peg.2623, 469585.3.peg.2710, 469585.3.peg.2756, 469585.3.peg.2812, 469585.3.peg.2816, 469585.3.peg.2823, 469585.3.peg.2824, 469585.3.peg.2825, 469585.3.peg.2829, 469585.3.peg.2830, 469585.3.peg.2832, 469585.3.peg.2833, 469585.3.peg.2834, 469585.3.peg.2835, 469585.3.peg.2836, 469585.3.peg.2837, 469585.3.peg.2838, 469585.3.peg.2839, 469585.3.peg.2840, 469585.3.peg.2841, 469585.3.peg.2842, 469585.3.peg.2843, 469585.3.peg.2844, 469585.3.peg.2845, 469585.3.peg.2846, 469585.3.peg.2847, 469585.3.peg.2848, 469585.3.peg.2849, 469585.3.peg.2850, 469585.3.peg.2851, 469585.3.peg.2852, 469585.3.peg.2853, 469585.3.peg.2854, 469585.3.peg.2858, 469585.3.peg.2859, 469585.3.peg.2860, 469585.3.peg.2861, 469585.3.peg.2863, 469585.3.peg.3231, 469585.3.peg.3640, 469585.3.peg.3767, 469585.3.peg.3843, 469585.3.peg.3970, 469585.3.peg.4084, 469585.3.peg.4291, 469585.3.peg.4456, 469585.3.peg.4483, 469585.3.peg.4770, 469585.3.peg.4828, 469585.3.peg.671, 469585.3.peg.672, 469585.3.peg.673, 469585.3.peg.709, 469585.3.peg.2024, 469585.3.peg.2115, 469585.3.peg.2826, 469585.3.peg.2827, 469585.3.peg.2862, 469585.3.peg.3176, 469585.3.peg.3840, 469585.3.peg.3978, 469585.3.peg.4809